A KEGG organism pathway
Organism: Clarias gariepinus (North African catfish) (Eukaryotes > Animals > Fishes > Siluriformes)
Derived from the reference map by orthology, which does not show that the pathway is active here.

Reaction sequence 1:
Step 1: beta-D-Glucose 6-phosphate <=> D-Glucono-1,5-lactone 6-phosphate. beta-D-Glucose 6-phosphate + NADP+ <=> D-Glucono-1,5-lactone 6-phosphate + NADPH + H+ (R02736, EC 1.1.1.363, 1.1.1.49). Catalysed by glucose-6-phosphate 1-dehydrogenase: g6pd (128510472). Alternatively: beta-D-Glucose 6-phosphate + NAD+ <=> D-Glucono-1,5-lactone 6-phosphate + NADH + H+ (R10907, EC 1.1.1.363). Catalysed by glucose-6-phosphate 1-dehydrogenase: g6pd.
Step 2: D-Glucono-1,5-lactone 6-phosphate <=> 6-Phospho-D-gluconate. D-Glucono-1,5-lactone 6-phosphate + H2O <=> 6-Phospho-D-gluconate (R02035, EC 3.1.1.31). Catalysed by 6-phosphogluconolactonase: pgls (128518470).
Step 3: 6-Phospho-D-gluconate <=> D-Ribulose 5-phosphate. 6-Phospho-D-gluconate + NADP+ <=> D-Ribulose 5-phosphate + CO2 + NADPH + H+ (R01528, EC 1.1.1.44). Catalysed by 6-phosphogluconate dehydrogenase: pgd (128510345). Alternatively: 6-Phospho-D-gluconate + NAD+ <=> D-Ribulose 5-phosphate + CO2 + NADH + H+ (R10221, EC 1.1.1.343). Catalysed by 6-phosphogluconate dehydrogenase: pgd.
Step 4: D-Ribulose 5-phosphate <=> D-Xylulose 5-phosphate (R01529, EC 5.1.3.1). Catalysed by ribulose-phosphate 3-epimerase: rpe (128523664).
Step 5: From the product of step 3: D-Ribulose 5-phosphate <=> D-Ribose 5-phosphate. D-Ribose 5-phosphate <=> D-Ribulose 5-phosphate (R01056, EC 5.3.1.6). Catalysed by ribose 5-phosphate isomerase A: rpia (128529283).
Step 6: D-Ribose 5-phosphate + D-Xylulose 5-phosphate <=> Sedoheptulose 7-phosphate + D-Glyceraldehyde 3-phosphate. Sedoheptulose 7-phosphate + D-Glyceraldehyde 3-phosphate <=> D-Ribose 5-phosphate + D-Xylulose 5-phosphate (R01641, EC 2.2.1.1). Catalysed by transketolase: tktb (128510337), 128530576.
Step 7: Sedoheptulose 7-phosphate + D-Glyceraldehyde 3-phosphate <=> D-Erythrose 4-phosphate + D-Fructose 6-phosphate (R08575, EC 2.2.1.2). Catalysed by transaldolase: taldo1 (128527380).
Step 8: D-Erythrose 4-phosphate + D-Xylulose 5-phosphate <=> D-Fructose 6-phosphate + D-Glyceraldehyde 3-phosphate. D-Fructose 6-phosphate + D-Glyceraldehyde 3-phosphate <=> D-Erythrose 4-phosphate + D-Xylulose 5-phosphate (R01067, EC 2.2.1.1). Catalysed by transketolase: tktb, 128530576.
Step 9: D-Fructose 6-phosphate <=> alpha-D-Glucose 6-phosphate. alpha-D-Glucose 6-phosphate <=> D-Fructose 6-phosphate (R13199, EC 5.3.1.9). Catalysed by glucose-6-phosphate isomerase: gpia (128510533), gpib (128527832).
Step 10: alpha-D-Glucose 6-phosphate <=> beta-D-Glucose 6-phosphate (R02739, EC 5.3.1.9). Catalysed by glucose-6-phosphate isomerase: gpia, gpib.

Reaction sequence 2 (genes listed for only part of it):
Step 1: CO2 + D-Ribulose 1,5-bisphosphate <=> 3-Phospho-D-glycerate. Reaction R00024. No gene is listed for this step.
Step 2: 3-Phospho-D-glycerate <=> 3-Phospho-D-glyceroyl phosphate. ATP + 3-Phospho-D-glycerate <=> ADP + 3-Phospho-D-glyceroyl phosphate (R01512, EC 2.7.2.3). Catalysed by phosphoglycerate kinase: pgk1 (128508004).
Step 3: 3-Phospho-D-glyceroyl phosphate <=> D-Glyceraldehyde 3-phosphate. D-Glyceraldehyde 3-phosphate + Orthophosphate + NAD+ <=> 3-Phospho-D-glyceroyl phosphate + NADH + H+ (R01061, EC 1.2.1.12). Catalysed by glyceraldehyde 3-phosphate dehydrogenase (phosphorylating): gapdh (128520245).
Step 4: D-Glyceraldehyde 3-phosphate <=> Glycerone phosphate (R01015, EC 5.3.1.1). Catalysed by triosephosphate isomerase (TIM): tpi1b (128520913).
Step 5: D-Glyceraldehyde 3-phosphate + Glycerone phosphate <=> D-Fructose 1,6-bisphosphate. D-Fructose 1,6-bisphosphate <=> Glycerone phosphate + D-Glyceraldehyde 3-phosphate (R01068, EC 4.1.2.13). Catalysed by fructose-bisphosphate aldolase, class I: aldocb (128507484), aldob (128532109), aldoca (128533139), aldoab (128541039).
Step 6: D-Fructose 1,6-bisphosphate <=> D-Fructose 6-phosphate. D-Fructose 1,6-bisphosphate + H2O <=> D-Fructose 6-phosphate + Orthophosphate (R00762, EC 3.1.3.11). Catalysed by fructose-1,6-bisphosphatase I: fbp1a (128508920), fbp2 (128509364), 128509845.
Step 7: D-Fructose 6-phosphate + D-Glyceraldehyde 3-phosphate <=> D-Erythrose 4-phosphate + D-Xylulose 5-phosphate. Reaction R01067 (tktb, 128530576), as in step 8 of reaction sequence 1.
Step 8: D-Erythrose 4-phosphate + Glycerone phosphate <=> Sedoheptulose 1,7-bisphosphate. Sedoheptulose 1,7-bisphosphate <=> Glycerone phosphate + D-Erythrose 4-phosphate (R01829, EC 4.1.2.13). Catalysed by fructose-bisphosphate aldolase, class I: aldocb, aldob, aldoca, aldoab.
Step 9: From the product of step 7: D-Erythrose 4-phosphate + D-Fructose 6-phosphate <=> Sedoheptulose 7-phosphate + D-Glyceraldehyde 3-phosphate. Reaction R08575 (taldo1), as in step 7 of reaction sequence 1.
Step 10: From the product of step 8: Sedoheptulose 1,7-bisphosphate <=> Sedoheptulose 7-phosphate. Reaction R01845. No gene is listed for this step.
Step 11: Sedoheptulose 7-phosphate + D-Glyceraldehyde 3-phosphate <=> D-Ribose 5-phosphate + D-Xylulose 5-phosphate. Reaction R01641 (tktb, 128530576), as in step 6 of reaction sequence 1.
Step 12: D-Ribose 5-phosphate <=> D-Ribulose 5-phosphate. Reaction R01056 (rpia), as in step 5 of reaction sequence 1.
Step 13: From the product of step 11: D-Xylulose 5-phosphate <=> D-Ribulose 5-phosphate. Reaction R01529 (rpe), as in step 4 of reaction sequence 1.
Step 14: D-Ribulose 5-phosphate <=> D-Ribulose 1,5-bisphosphate. Reaction R01523. No gene is listed for this step.

Further reactions:
Acetyl-CoA <=> Malonyl-CoA. ATP + Acetyl-CoA + HCO3- <=> ADP + Orthophosphate + Malonyl-CoA (R00742, EC 6.4.1.2). Catalysed by acetyl-CoA carboxylase / biotin carboxylase 2: acacb (128509164); acetyl-CoA carboxylase / biotin carboxylase 1: acaca (128512497).
3-Hydroxypropionyl-CoA <=> Propenoyl-CoA. 3-Hydroxypropionyl-CoA <=> Propenoyl-CoA + H2O (R03045, EC 4.2.1.17). Catalysed by enoyl-CoA hydratase: echs1 (128529233); enoyl-CoA hydratase / 3-hydroxyacyl-CoA dehydrogenase / 3,2-trans-enoyl-CoA isomerase: ehhadh (128516594); enoyl-CoA hydratase / long-chain 3-hydroxyacyl-CoA dehydrogenase: hadhaa (128509869), hadhab (128536147).
Propanoyl-CoA <=> (S)-Methylmalonyl-CoA. ATP + Propanoyl-CoA + HCO3- <=> ADP + Orthophosphate + (S)-Methylmalonyl-CoA (R01859, EC 6.4.1.3). Catalysed by propionyl-CoA carboxylase alpha subunit: pcca (128506697); propionyl-CoA carboxylase beta subunit: pccb (128532723).
(S)-Methylmalonyl-CoA <=> (R)-Methylmalonyl-CoA. (R)-Methylmalonyl-CoA <=> (S)-Methylmalonyl-CoA (R02765, EC 5.1.99.1). Catalysed by methylmalonyl-CoA/ethylmalonyl-CoA epimerase: mcee (128518617).
(R)-Methylmalonyl-CoA <=> Succinyl-CoA (R00833, EC 5.4.99.2). Catalysed by methylmalonyl-CoA mutase: mmut (128515268).
Succinate <=> Fumarate. Quinone + Succinate <=> Hydroquinone + Fumarate (R02164, EC 1.3.5.1). Catalysed by succinate dehydrogenase (ubiquinone) flavoprotein subunit: sdha (128516119); succinate dehydrogenase (ubiquinone) iron-sulfur subunit: sdhb (128511168); succinate dehydrogenase (ubiquinone) cytochrome b560 subunit: sdhc (128513326); succinate dehydrogenase (ubiquinone) membrane anchor subunit: sdhdb (128533093).
Fumarate <=> (S)-Malate. (S)-Malate <=> Fumarate + H2O (R01082, EC 4.2.1.2). Catalysed by fumarate hydratase, class II: fh (128541572).
Crotonoyl-CoA <=> (S)-3-Hydroxybutanoyl-CoA. (S)-3-Hydroxybutanoyl-CoA <=> Crotonoyl-CoA + H2O (R03026, EC 4.2.1.17). Catalysed by enoyl-CoA hydratase: echs1; enoyl-CoA hydratase / 3-hydroxyacyl-CoA dehydrogenase / 3,2-trans-enoyl-CoA isomerase: ehhadh; enoyl-CoA hydratase / long-chain 3-hydroxyacyl-CoA dehydrogenase: hadhaa, hadhab.
(S)-3-Hydroxybutanoyl-CoA <=> Acetoacetyl-CoA. (S)-3-Hydroxybutanoyl-CoA + NAD+ <=> Acetoacetyl-CoA + NADH + H+ (R01975, EC 1.1.1.35). Catalysed by 3-hydroxyacyl-CoA dehydrogenase: hadh (128517002); enoyl-CoA hydratase / 3-hydroxyacyl-CoA dehydrogenase / 3,2-trans-enoyl-CoA isomerase: ehhadh.
Acetoacetyl-CoA <=> Acetyl-CoA. 2 Acetyl-CoA <=> CoA + Acetoacetyl-CoA (R00238, EC 2.3.1.9). Catalysed by acetyl-CoA C-acetyltransferase: acat2 (128514695), acat1 (128545373).
Pyruvate <=> Oxaloacetate. ATP + Pyruvate + HCO3- <=> ADP + Orthophosphate + Oxaloacetate (R00344, EC 6.4.1.1). Catalysed by pyruvate carboxylase: pcxa (128507348), pcxb (128523137).
Oxaloacetate <=> (S)-Malate. (S)-Malate + NAD+ <=> Oxaloacetate + NADH + H+ (R00342, EC 1.1.1.37). Catalysed by malate dehydrogenase: mdh1aa (128507075), mdh1ab (128536155); malate dehydrogenase: mdh2 (128505511).
2-Oxoglutarate <=> Isocitrate. Isocitrate + NADP+ <=> 2-Oxoglutarate + CO2 + NADPH + H+ (R00267, EC 1.1.1.42). Catalysed by isocitrate dehydrogenase: idh1 (128524650), idh2 (128528355).
Citrate <=> Acetyl-CoA. ATP + Citrate + CoA <=> ADP + Orthophosphate + Acetyl-CoA + Oxaloacetate (R00352, EC 2.3.3.8). Catalysed by ATP citrate (pro-S)-lyase: 128541104, aclya (128544513).
(2S)-Ethylmalonyl-CoA <=> (2R)-Ethylmalonyl-CoA (R09979, EC 5.1.99.1). Catalysed by methylmalonyl-CoA/ethylmalonyl-CoA epimerase: mcee.
Oxaloacetate + Acetyl-CoA <=> Citrate. Citrate + CoA <=> Acetyl-CoA + H2O + Oxaloacetate (R00351, EC 2.3.3.1). Catalysed by citrate synthase: cs (128510394).
Isocitrate <=> Oxalosuccinate. Isocitrate + NADP+ <=> Oxalosuccinate + NADPH + H+ (R01899, EC 1.1.1.42). Catalysed by isocitrate dehydrogenase: idh1, idh2.
Oxalosuccinate <=> 2-Oxoglutarate. Oxalosuccinate <=> 2-Oxoglutarate + CO2 (R00268, EC 1.1.1.42). Catalysed by isocitrate dehydrogenase: idh1, idh2.
2-Oxoglutarate <=> L-Glutamate. L-Glutamate + NADP+ + H2O <=> 2-Oxoglutarate + Ammonia + NADPH + H+ (R00248, EC 1.4.1.3). Catalysed by glutamate dehydrogenase (NAD(P)+): glud1a (128528852), glud1b (128541238).
Glutaryl-CoA <=> Crotonoyl-CoA. Glutaryl-CoA + Electron-transferring flavoprotein <=> Crotonoyl-CoA + Reduced electron-transferring flavoprotein + CO2 (R02488, EC 1.3.8.6). Catalysed by glutaryl-CoA dehydrogenase: gcdhb (128545105).
L-2-Aminoadipate <=> 2-Oxoadipate. L-2-Aminoadipate + 2-Oxoglutarate <=> 2-Oxoadipate + L-Glutamate (R01939, EC 2.6.1.39). Catalysed by kynurenine/2-aminoadipate aminotransferase: aadat (128530707).
Glycine <=> L-Serine. 5,10-Methylenetetrahydrofolate + Glycine + H2O <=> Tetrahydrofolate + L-Serine (R00945, EC 2.1.2.1). Catalysed by glycine hydroxymethyltransferase: 128518418, shmt1 (128518420), 128519426, shmt2 (128526684).
L-Serine <=> Hydroxypyruvate. L-Serine + Glyoxylate <=> Hydroxypyruvate + Glycine (R00588, EC 2.6.1.45). Catalysed by alanine-glyoxylate transaminase / serine-glyoxylate transaminase / serine-pyruvate transaminase: agxta (128526849), agxtb (128532674).
Hydroxypyruvate <=> D-Glycerate. D-Glycerate + NAD+ <=> Hydroxypyruvate + NADH + H+ (R01388, EC 1.1.1.81). Catalysed by glyoxylate/hydroxypyruvate reductase: grhprb (128508696), grhpra (128531477).
D-Glycerate <=> 2-Phospho-D-glycerate. D-Glycerate + ATP <=> 2-Phospho-D-glycerate + ADP (R08572, EC 2.7.1.165). Catalysed by glycerate 2-kinase: glyctk (128527077).
2-Phospho-D-glycerate <=> Phosphoenolpyruvate. 2-Phospho-D-glycerate <=> Phosphoenolpyruvate + H2O (R00658, EC 4.2.1.11). Catalysed by enolase 1/2/3: eno3 (128510005), eno1a (128510162), eno2 (128515798), 128517102, 128517161, eno1b (128526762).
5-Carboxy-2-pentenoyl-CoA <=> (3S)-3-Hydroxyadipyl-CoA. 5-Carboxy-2-pentenoyl-CoA + H2O <=> (3S)-3-Hydroxyadipyl-CoA (R06942, EC 4.2.1.17). Catalysed by enoyl-CoA hydratase: echs1; enoyl-CoA hydratase / 3-hydroxyacyl-CoA dehydrogenase / 3,2-trans-enoyl-CoA isomerase: ehhadh; enoyl-CoA hydratase / long-chain 3-hydroxyacyl-CoA dehydrogenase: hadhaa, hadhab.
(3S)-3-Hydroxyadipyl-CoA <=> 3-Oxoadipyl-CoA. (3S)-3-Hydroxyadipyl-CoA + NAD+ <=> 3-Oxoadipyl-CoA + NADH + H+ (R06941, EC 1.1.1.35). Catalysed by 3-hydroxyacyl-CoA dehydrogenase: hadh; enoyl-CoA hydratase / 3-hydroxyacyl-CoA dehydrogenase / 3,2-trans-enoyl-CoA isomerase: ehhadh.
Oxaloacetate <=> L-Aspartate. L-Aspartate + 2-Oxoglutarate <=> Oxaloacetate + L-Glutamate (R00355, EC 2.6.1.1). Catalysed by aspartate aminotransferase, cytoplasmic: got1 (128529497), got1l1 (128529764); aspartate aminotransferase, mitochondrial: got2a (128528308).
Pyruvate <=> L-Alanine. L-Alanine + 2-Oxoglutarate <=> Pyruvate + L-Glutamate (R00258, EC 2.6.1.2). Catalysed by alanine transaminase: gpt (128513366), gpt2 (128519501), 128528811, si:ch211-217a12.1 (128541024), 128544533.
Acetate <=> Acetyl-CoA. ATP + Acetate + CoA <=> AMP + Diphosphate + Acetyl-CoA (R00235, EC 6.2.1.1). Catalysed by acetyl-CoA synthetase: acss2 (128510389), acss2l (128513290), acss1 (128535676).
Formate + Tetrahydrofolate <=> 10-Formyltetrahydrofolate. Tetrahydrofolate + Formate + ATP <=> ADP + Orthophosphate + 10-Formyltetrahydrofolate (R00943, EC 6.3.4.3). Catalysed by methylenetetrahydrofolate dehydrogenase (NADP+) / methenyltetrahydrofolate cyclohydrolase / formyltetrahydrofolate synthetase: mthfd1a (128514968), mthfd1b (128536211).
10-Formyltetrahydrofolate <=> 5,10-Methenyltetrahydrofolate. 5,10-Methenyltetrahydrofolate + H2O <=> 10-Formyltetrahydrofolate + H+ (R01655, EC 3.5.4.9). Catalysed by methylenetetrahydrofolate dehydrogenase (NADP+) / methenyltetrahydrofolate cyclohydrolase / formyltetrahydrofolate synthetase: mthfd1a, mthfd1b.
5,10-Methenyltetrahydrofolate <=> 5,10-Methylenetetrahydrofolate. 5,10-Methylenetetrahydrofolate + NADP+ <=> 5,10-Methenyltetrahydrofolate + NADPH (R01220, EC 1.5.1.5). Catalysed by methylenetetrahydrofolate dehydrogenase (NADP+) / methenyltetrahydrofolate cyclohydrolase / formyltetrahydrofolate synthetase: mthfd1a, mthfd1b.
(2R)-3-Sulfolactate <=> 3-Sulfopyruvate. (2R)-3-Sulfolactate + NAD+ <=> 3-Sulfopyruvate + NADH + H+ (R07136, EC 1.1.1.37). Catalysed by malate dehydrogenase: mdh1aa, mdh1ab; malate dehydrogenase: mdh2.
3-Oxopropanoate <=> Acetyl-CoA. 3-Oxopropanoate + CoA + NAD+ <=> Acetyl-CoA + CO2 + NADH + H+ (R00705, EC 1.2.1.18, 1.2.1.27). Catalysed by malonate-semialdehyde dehydrogenase (acetylating) / methylmalonate-semialdehyde dehydrogenase: aldh6a1 (128536314).
3-Oxopropanoate <=> Acetyl-CoA. 3-Oxopropanoate + CoA + NADP+ <=> Acetyl-CoA + CO2 + NADPH + H+ (R00706, EC 1.2.1.18). Catalysed by malonate-semialdehyde dehydrogenase (acetylating) / methylmalonate-semialdehyde dehydrogenase: aldh6a1.
Glycerone <=> Glycerone phosphate. ATP + Glycerone <=> ADP + Glycerone phosphate (R01011, EC 2.7.1.29). Catalysed by triose/dihydroxyacetone kinase / FAD-AMP lyase (cyclizing): tkfc (128530485).
D-Fructose 6-phosphate <=> D-Fructose 1,6-bisphosphate. ATP + D-Fructose 6-phosphate <=> ADP + D-Fructose 1,6-bisphosphate (R00756, EC 2.7.1.11). Catalysed by 6-phosphofructokinase 1: pfkma (128510676), pfkpa (128520962), pfkla (128524725), pfkmb (128526110), pfklb (128542799).
(S)-Malate <=> Pyruvate + CO2. (S)-Malate + NADP+ <=> Pyruvate + CO2 + NADPH + H+ (R00216, EC 1.1.1.40). Catalysed by malate dehydrogenase (oxaloacetate-decarboxylating)(NADP+): me1 (128513205), me3 (128523809).
Sulfate <=> Adenylyl sulfate. ATP + Sulfate <=> Diphosphate + Adenylyl sulfate (R00529, EC 2.7.7.4). Catalysed by 3'-phosphoadenosine 5'-phosphosulfate synthase: papss1 (128528507), papss2b (128541299).
Adenylyl sulfate <=> 3'-Phosphoadenylyl sulfate. ATP + Adenylyl sulfate <=> ADP + 3'-Phosphoadenylyl sulfate (R00509, EC 2.7.1.25). Catalysed by 3'-phosphoadenosine 5'-phosphosulfate synthase: papss1, papss2b.
Acetaldehyde <=> Acetate. Acetaldehyde + NAD+ + H2O <=> Acetate + NADH + H+ (R00710, EC 1.2.1.3). Catalysed by aldehyde dehydrogenase (NAD+): aldh3a2b (128507794), 128509103, aldh3a2a (128532593), 128533737, aldh16a1 (128545026); aldehyde dehydrogenase family 9 member A1: aldh9a1a.1 (128530035), aldh9a1b (128530409); aldehyde dehydrogenase family 7 member A1: aldh7a1 (128545620).
Acetaldehyde <=> Acetate. Acetaldehyde + NADP+ + H2O <=> Acetate + NADPH + H+ (R00711, EC 1.2.1.5). Catalysed by aldehyde dehydrogenase (NAD(P)+): aldh3b1 (128544773).
Ethylene oxide <=> Ethylene glycol. Ethylene oxide + H2O <=> Ethylene glycol (R05842, EC 3.3.2.10). Catalysed by soluble epoxide hydrolase / lipid-phosphate phosphatase: ephx2 (128536294).
Glycolate <=> Glyoxylate. Glycolate + NADP+ <=> Glyoxylate + NADPH + H+ (R00465, EC 1.1.1.79). Catalysed by glyoxylate/hydroxypyruvate reductase: grhprb, grhpra.
Glycolate <=> Glyoxylate. Glycolate + Oxygen <=> Glyoxylate + Hydrogen peroxide (R00475, EC 1.1.3.15). Catalysed by (S)-2-hydroxy-acid oxidase: hao2 (128524240), hao1 (128535636).
Succinate <=> Succinyl-CoA. ITP + Succinate + CoA <=> IDP + Orthophosphate + Succinyl-CoA (R00727, EC 6.2.1.4). Catalysed by succinyl-CoA synthetase alpha subunit: suclg1 (128508872); succinyl-CoA synthetase beta subunit: suclg2 (128511391), sucla2 (128526987).
Fumarate + Acetoacetate <=> 4-Fumarylacetoacetate. Acetoacetate + Fumarate <=> 4-Fumarylacetoacetate + H2O (R01364, EC 3.7.1.2). Catalysed by fumarylacetoacetase: fah (128542870).
Pyruvate <=> Phosphoenolpyruvate. ATP + Pyruvate <=> ADP + Phosphoenolpyruvate (R00200, EC 2.7.1.40). Catalysed by pyruvate kinase: pkmb (128511797), pklr (128519822), pkma (128527685).
Pyruvate <=> Acetyl-CoA. Pyruvate + CoA + NAD+ <=> Acetyl-CoA + CO2 + NADH + H+ (R00209, EC 1.2.1.104). Catalysed by pyruvate dehydrogenase E1 component subunit alpha: pdha1a (128512150), pdha1b (128513787); pyruvate dehydrogenase E1 component subunit beta: pdhb (128511697); dihydrolipoyl dehydrogenase: dldh (128518046); pyruvate dehydrogenase E2 component (dihydrolipoyllysine-residue acetyltransferase): dlat (128507915).
Succinate semialdehyde <=> Succinate. Succinate semialdehyde + NAD+ + H2O <=> Succinate + NADH + H+ (R00713, EC 1.2.1.24). Catalysed by succinate-semialdehyde dehydrogenase: aldh5a1 (128520548).
Oxaloacetate <=> Phosphoenolpyruvate. GTP + Oxaloacetate <=> GDP + Phosphoenolpyruvate + CO2 (R00431, EC 4.1.1.32). Catalysed by phosphoenolpyruvate carboxykinase (GTP): pck2 (128519816).
Oxaloacetate <=> Phosphoenolpyruvate. ITP + Oxaloacetate <=> IDP + Phosphoenolpyruvate + CO2 (R00726, EC 4.1.1.32). Catalysed by phosphoenolpyruvate carboxykinase (GTP): pck2.
L-Glutamate <=> 2-Oxoglutarate. L-Glutamate + NAD+ + H2O <=> 2-Oxoglutarate + Ammonia + NADH + H+ (R00243, EC 1.4.1.3). Catalysed by glutamate dehydrogenase (NAD(P)+): glud1a, glud1b.
2-Oxoglutarate <=> Succinyl-CoA. 2-Oxoglutarate + CoA + NAD+ <=> Succinyl-CoA + CO2 + NADH + H+ (R08549, EC 1.2.1.105). Catalysed by 2-oxoglutarate dehydrogenase E1 component: ogdhb (128505749), ogdhl (128529457), ogdha (128530827); dihydrolipoyl dehydrogenase: dldh; 2-oxoglutarate dehydrogenase E2 component (dihydrolipoamide succinyltransferase): dlst (128536020).
L-Glutamate <=> 4-Aminobutanoate. L-Glutamate <=> 4-Aminobutanoate + CO2 (R00261, EC 4.1.1.15). Catalysed by glutamate decarboxylase: gad3 (128512924), gad2 (128520249), gad1a (128524594), gad1b (128527097).
4-Aminobutanoate <=> Succinate semialdehyde. 4-Aminobutanoate + 2-Oxoglutarate <=> Succinate semialdehyde + L-Glutamate (R01648, EC 2.6.1.19). Catalysed by 4-aminobutyrate aminotransferase / (S)-3-amino-2-methylpropionate transaminase: abat (128544503).
L-Glutamate <=> L-Glutamyl-tRNA(Glu). tRNA(Glu) + L-Glutamate + ATP <=> L-Glutamyl-tRNA(Glu) + Diphosphate + AMP (R05578, EC 6.1.1.17). Catalysed by glutamyl-tRNA synthetase: ears2 (128506729); bifunctional glutamyl/prolyl-tRNA synthetase: eprs1 (128535780).
5-Aminolevulinate <=> Porphobilinogen. 2 5-Aminolevulinate <=> Porphobilinogen + 2 H2O (R00036, EC 4.2.1.24). Catalysed by porphobilinogen synthase: alad (128512656).
Porphobilinogen <=> Hydroxymethylbilane. 4 Porphobilinogen + H2O <=> Hydroxymethylbilane + 4 Ammonia (R00084, EC 2.5.1.61). Catalysed by hydroxymethylbilane synthase: 128507932, hmbsa (128511769).
Hydroxymethylbilane <=> Uroporphyrinogen III. Hydroxymethylbilane <=> Uroporphyrinogen III + H2O (R03165, EC 4.2.1.75). Catalysed by uroporphyrinogen-III synthase: uros (128541753).
Isocitrate <=> 2-Oxoglutarate. Isocitrate + NAD+ <=> 2-Oxoglutarate + CO2 + NADH + H+ (R00709, EC 1.1.1.41). Catalysed by isocitrate dehydrogenase (NAD+): idh3b (128507608), 128509896, idh3g (128509916), idh3a (128545230).
3-Phospho-D-glycerate <=> 3-Phosphonooxypyruvate. 3-Phospho-D-glycerate + NAD+ <=> 3-Phosphonooxypyruvate + NADH + H+ (R01513, EC 1.1.1.95). Catalysed by D-3-phosphoglycerate dehydrogenase / 2-oxoglutarate reductase: phgdh (128524695).
D-Ribose 5-phosphate <=> 5-Phospho-alpha-D-ribose 1-diphosphate. ATP + D-Ribose 5-phosphate <=> AMP + 5-Phospho-alpha-D-ribose 1-diphosphate (R01049, EC 2.7.6.1). Catalysed by ribose-phosphate pyrophosphokinase: 128506875, prps1a (128512199), prps1b (128532165).
L-Pipecolate <=> (S)-2,3,4,5-Tetrahydropyridine-2-carboxylate. L-Pipecolate + Oxygen <=> (S)-2,3,4,5-Tetrahydropyridine-2-carboxylate + Hydrogen peroxide (R02204, EC 1.5.3.7). Catalysed by sarcosine oxidase / L-pipecolate oxidase: pipox (128533222).
L-2-Aminoadipate 6-semialdehyde <=> L-2-Aminoadipate. L-2-Aminoadipate 6-semialdehyde + NAD+ + H2O <=> L-2-Aminoadipate + NADH + H+ (R03102, EC 1.2.1.31). Catalysed by aldehyde dehydrogenase family 7 member A1: aldh7a1.
L-2-Aminoadipate 6-semialdehyde <=> L-2-Aminoadipate. L-2-Aminoadipate 6-semialdehyde + NADP+ + H2O <=> L-2-Aminoadipate + NADPH + H+ (R03103, EC 1.2.1.31). Catalysed by aldehyde dehydrogenase family 7 member A1: aldh7a1.
L-Serine <=> 5,10-Methylenetetrahydromethanopterin. L-Serine + 5,6,7,8-Tetrahydromethanopterin <=> 5,10-Methylenetetrahydromethanopterin + Glycine + H2O (R09099, EC 2.1.2.1). Catalysed by glycine hydroxymethyltransferase: 128518418, shmt1, 128519426, shmt2.
2-Phospho-D-glycerate <=> 3-Phospho-D-glycerate (R01518, EC 5.4.2.11). Catalysed by 2,3-bisphosphoglycerate-dependent phosphoglycerate mutase: pgam1b (128506124), pgam2 (128507646), pgam1a (128528439); bisphosphoglycerate/phosphoglycerate mutase: bpgm (128531872).
alpha-D-Glucose 6-phosphate <=> beta-D-Fructose 6-phosphate (R02740, EC 5.3.1.9). Catalysed by glucose-6-phosphate isomerase: gpia, gpib.
Homogentisate <=> 4-Maleylacetoacetate. Homogentisate + Oxygen <=> 4-Maleylacetoacetate (R02519, EC 1.13.11.5). Catalysed by homogentisate 1,2-dioxygenase: hgd (128514481).
4-Maleylacetoacetate <=> 4-Fumarylacetoacetate (R03181, EC 5.2.1.2). Catalysed by maleylacetoacetate isomerase: gstz1 (128536323).
3-Fumarylpyruvate <=> Fumarate + Pyruvate. 3-Fumarylpyruvate + H2O <=> Fumarate + Pyruvate (R01085, EC 3.7.1.5). Catalysed by acylpyruvate hydrolase: fahd1 (128544182).
Gentisate aldehyde <=> 2,5-Dihydroxybenzoate. 2,5-Dihydroxybenzoate + Hydrogen peroxide <=> Gentisate aldehyde + Oxygen + H2O (R02657, EC 1.2.3.1). Catalysed by aldehyde oxidase: aox6 (128518868).
S-(Hydroxymethyl)glutathione <=> S-Formylglutathione. S-(Hydroxymethyl)glutathione + NAD+ <=> S-Formylglutathione + NADH + H+ (R06983, EC 1.1.1.284). Catalysed by S-(hydroxymethyl)glutathione dehydrogenase / alcohol dehydrogenase: 128531489.
S-Formylglutathione <=> Formate. S-Formylglutathione + H2O <=> Formate + Glutathione (R00527, EC 3.1.2.12). Catalysed by S-formylglutathione hydrolase: esd (128523877).
5-Methyltetrahydrofolate <=> 5,10-Methylenetetrahydrofolate. 5-Methyltetrahydrofolate + NADP+ <=> 5,10-Methylenetetrahydrofolate + NADPH + H+ (R01224, EC 1.5.1.53). Catalysed by methylenetetrahydrofolate reductase (NADPH): mthfr (128529776).
Xanthine <=> Urate. Xanthine + NAD+ + H2O <=> Urate + NADH + H+ (R02103, EC 1.17.1.4). Catalysed by xanthine dehydrogenase/oxidase: xdh (128535313).
Urate <=> 5-Hydroxyisourate. Urate + Oxygen + H2O <=> 5-Hydroxyisourate + Hydrogen peroxide (R02106, EC 1.7.3.3). Catalysed by urate oxidase: uox (128542829).
5-Hydroxyisourate <=> 5-Hydroxy-2-oxo-4-ureido-2,5-dihydro-1H-imidazole-5-carboxylate. 5-Hydroxyisourate + H2O <=> 5-Hydroxy-2-oxo-4-ureido-2,5-dihydro-1H-imidazole-5-carboxylate (R06601, EC 3.5.2.17). Catalysed by 5-hydroxyisourate hydrolase: urahb (128511942), uraha (128528021).
(S)-Allantoin <=> Allantoate. (S)-Allantoin + H2O <=> Allantoate (R02425, EC 3.5.2.5). Catalysed by allantoinase: zgc:103559 (128526934).
Allantoate <=> (S)-Ureidoglycolate + Urea. Allantoate + H2O <=> (S)-Ureidoglycolate + Urea (R02422, EC 3.5.3.4). Catalysed by allantoicase: allc (128515175).
Ammonia <=> L-Glutamine. ATP + L-Glutamate + Ammonia <=> ADP + Orthophosphate + L-Glutamine (R00253, EC 6.3.1.2). Catalysed by glutamine synthetase: glulc (128507281), glula (128513170), 128526593, 128526922.
1,3,7-Trimethyluric acid <=> 3,6,8-Trimethylallantoin. 1,3,7-Trimethyluric acid + Oxygen + 2 H2O <=> 3,6,8-Trimethylallantoin + CO2 + Hydrogen peroxide (R07981, EC 1.7.3.3). Catalysed by urate oxidase: uox.
3'-Phosphoadenylyl sulfate <=> Adenylyl sulfate. 3'-Phosphoadenylyl sulfate + H2O <=> Adenylyl sulfate + Orthophosphate (R00508, EC 3.1.3.7). Catalysed by 3'(2'), 5'-bisphosphate nucleotidase: bpnt1 (128514620); Golgi-resident PAP phosphatase: bpnt2 (128513332).
Sulfite <=> Sulfate. Sulfite + Oxygen + H2O <=> Sulfate + Hydrogen peroxide (R00533, EC 1.8.3.1). Catalysed by sulfite oxidase: suox (128511137).
Hydrogen sulfide <=> S-Sulfanylglutathione. Hydrogen sulfide + Glutathione + Quinone <=> S-Sulfanylglutathione + Hydroquinone (R11929, EC 1.8.5.8). Catalysed by eukaryotic sulfide quinone oxidoreductase: sqor (128505892).
S-Sulfanylglutathione <=> Sulfite. S-Sulfanylglutathione + Oxygen + H2O <=> Glutathione + Sulfite (R08678, EC 1.13.11.18). Catalysed by sulfur dioxygenase: ethe1 (128516934), 128516966.
Methanethiol <=> Hydrogen sulfide. Methanethiol + Oxygen + H2O <=> Hydrogen sulfide + Formaldehyde + Hydrogen peroxide (R01851, EC 1.8.3.4). Catalysed by methanethiol oxidase: selenbp1 (128520566).
Thiosulfate <=> Sulfite. Thiosulfate + Cyanide ion <=> Sulfite + Thiocyanate (R01931, EC 2.8.1.1). Catalysed by thiosulfate/3-mercaptopyruvate sulfurtransferase: mpst (128515990), 128526277.
Carbamoyl phosphate <=> Ammonia + CO2. 2 ATP + Ammonia + CO2 + H2O <=> 2 ADP + Orthophosphate + Carbamoyl phosphate (R00149, EC 6.3.4.16). Catalysed by carbamoyl-phosphate synthase (ammonia): cps1 (128524530).
D-Glucose 1-phosphate <=> UDP-glucose. UTP + D-Glucose 1-phosphate <=> Diphosphate + UDP-glucose (R00289, EC 2.7.7.9). Catalysed by UTP--glucose-1-phosphate uridylyltransferase: ugp2a (128506208), ugp2b (128536302).
UDP-glucose <=> UDP-glucuronate. UDP-glucose + H2O + 2 NAD+ <=> UDP-glucuronate + 2 NADH + 2 H+ (R00286, EC 1.1.1.22). Catalysed by UDPglucose 6-dehydrogenase: ugdh (128508733).
O-Phospho-L-serine <=> L-Serine. O-Phospho-L-serine + H2O <=> L-Serine + Orthophosphate (R00582, EC 3.1.3.3). Catalysed by phosphoserine phosphatase: psph (128512813).
Ethanol <=> Acetaldehyde. Ethanol + NADP+ <=> Acetaldehyde + NADPH + H+ (R00746, EC 1.1.1.2). Catalysed by alcohol dehydrogenase (NADP+): akr1a1b (128527270).
Ethanol <=> Acetaldehyde. Ethanol + NAD+ <=> Acetaldehyde + NADH + H+ (R00754, EC 1.1.1.1). Catalysed by S-(hydroxymethyl)glutathione dehydrogenase / alcohol dehydrogenase: 128531489.
D-Fructose <=> D-Fructose 1-phosphate. ATP + D-Fructose <=> ADP + D-Fructose 1-phosphate (R00866, EC 2.7.1.3). Catalysed by ketohexokinase: khk (128536358).
D-Fructose 1-phosphate <=> Glycerone phosphate. D-Fructose 1-phosphate <=> Glycerone phosphate + D-Glyceraldehyde (R02568, EC 4.1.2.13). Catalysed by fructose-bisphosphate aldolase, class I: aldocb, aldob, aldoca, aldoab.
alpha-D-Glucose <=> beta-D-Glucose (R01602, EC 5.1.3.3). Catalysed by aldose 1-epimerase: galm (128528629).
D-Glucono-1,5-lactone <=> D-Gluconic acid. D-Glucono-1,5-lactone + H2O <=> D-Gluconic acid (R01519, EC 3.1.1.17). Catalysed by gluconolactonase: rgn (128526174).
beta-D-Glucose <=> beta-D-Glucose 6-phosphate. ATP + beta-D-Glucose <=> ADP + beta-D-Glucose 6-phosphate (R01600, EC 2.7.1.1, 2.7.1.2). Catalysed by hexokinase: hk2 (128509047), hk1 (128529511), hkdc1 (128529512); glucokinase: gck (128530101).
beta-D-Glucose <=> beta-D-Glucose 6-phosphate. beta-D-Glucose + ADP <=> beta-D-Glucose 6-phosphate + AMP (R09086, EC 2.7.1.147). Catalysed by ADP-dependent glucokinase: adpgk (128517037), adpgk2 (128536234).
alpha-D-Glucose <=> alpha-D-Glucose 6-phosphate. ATP + alpha-D-Glucose <=> ADP + alpha-D-Glucose 6-phosphate (R01786, EC 2.7.1.1, 2.7.1.2). Catalysed by hexokinase: hk2, hk1, hkdc1; glucokinase: gck.
alpha-D-Glucose <=> alpha-D-Glucose 6-phosphate. alpha-D-Glucose + ADP <=> alpha-D-Glucose 6-phosphate + AMP (R09085, EC 2.7.1.147). Catalysed by ADP-dependent glucokinase: adpgk, adpgk2.
D-Glucose 1-phosphate <=> alpha-D-Glucose 6-phosphate (R00959, EC 5.4.2.2). Catalysed by phosphoglucomutase: pgm1 (128526134), 128541526; phosphoglucomutase / phosphopentomutase: pgm2 (128508190).
Butanoyl-CoA <=> Crotonoyl-CoA. Butanoyl-CoA + FAD <=> FADH2 + Crotonoyl-CoA (R01175, EC 1.3.8.1). Catalysed by butyryl-CoA dehydrogenase: acads (128505394).
Benzoyl phosphate <=> Benzoate. Benzoyl phosphate + H2O <=> Benzoate + Orthophosphate (R01421, EC 3.6.1.7). Catalysed by acylphosphatase: 128535611.
D-Glucuronate <=> D-Glucuronate 1-phosphate. ATP + D-Glucuronate <=> ADP + D-Glucuronate 1-phosphate (R01476, EC 2.7.1.43). Catalysed by glucuronokinase: gkup (128533071).
Pyridoxal <=> 4-Pyridoxate. Pyridoxal + Oxygen + H2O <=> 4-Pyridoxate + Hydrogen peroxide (R01709, EC 1.2.3.1). Catalysed by aldehyde oxidase: aox6.
Pyridoxamine <=> Pyridoxal. Pyridoxamine + H2O + Oxygen <=> Pyridoxal + Ammonia + Hydrogen peroxide (R01710, EC 1.4.3.5). Catalysed by pyridoxamine 5'-phosphate oxidase: pnpo (128541101).
Pyridoxine <=> Pyridoxal. Pyridoxine + Oxygen <=> Pyridoxal + Hydrogen peroxide (R01711, EC 1.4.3.5). Catalysed by pyridoxamine 5'-phosphate oxidase: pnpo.
L-Threonine <=> Glycine. L-Threonine <=> Glycine + Acetaldehyde (R00751, EC 4.1.2.48). Catalysed by threonine aldolase: tha1 (128541607).
(S)-Lactate <=> Pyruvate. (S)-Lactate + NAD+ <=> Pyruvate + NADH + H+ (R00703, EC 1.1.1.27). Catalysed by L-lactate dehydrogenase: ldha (128511153), ldhba (128534242), ldhbb (128545417).
epsilon-Caprolactone <=> 6-Hydroxyhexanoic acid. epsilon-Caprolactone + H2O <=> 6-Hydroxyhexanoic acid (R03751, EC 3.1.1.17). Catalysed by gluconolactonase: rgn.
6-Hydroxyhexanoic acid <=> Adipate semialdehyde. 6-Hydroxyhexanoic acid + NADP+ <=> Adipate semialdehyde + NADPH + H+ (R05231, EC 1.1.1.2). Catalysed by alcohol dehydrogenase (NADP+): akr1a1b.
3-Hydroxy-3-(4-methylpent-3-en-1-yl)glutaryl-CoA <=> 7-Methyl-3-oxo-6-octenoyl-CoA. 3-Hydroxy-3-(4-methylpent-3-en-1-yl)glutaryl-CoA <=> 7-Methyl-3-oxo-6-octenoyl-CoA + Acetate (R08090, EC 4.1.3.4). Catalysed by hydroxymethylglutaryl-CoA lyase: hmgcl (128536278).
3-Hydroxy-5-methylhex-4-enoyl-CoA <=> 5-Methyl-3-oxo-4-hexenoyl-CoA. 3-Hydroxy-5-methylhex-4-enoyl-CoA + NAD+ <=> 5-Methyl-3-oxo-4-hexenoyl-CoA + NADH + H+ (R08094, EC 1.1.1.35). Catalysed by 3-hydroxyacyl-CoA dehydrogenase: hadh.
Protoanemonin <=> cis-Acetylacrylate. Protoanemonin + H2O <=> cis-Acetylacrylate (R05510, EC 3.1.1.45). Catalysed by carboxymethylenebutenolidase: cmbl (128514079).
cis-4-Carboxymethylenebut-2-en-4-olide <=> 2-Maleylacetate. cis-4-Carboxymethylenebut-2-en-4-olide + H2O <=> 2-Maleylacetate (R03893, EC 3.1.1.45). Catalysed by carboxymethylenebutenolidase: cmbl.
Chloroacetaldehyde <=> Chloroacetic acid. Chloroacetaldehyde + NAD+ + H2O <=> Chloroacetic acid + NADH + H+ (R05286, EC 1.2.1.3). Catalysed by aldehyde dehydrogenase (NAD+): aldh3a2b, 128509103, aldh3a2a, 128533737, aldh16a1.
trans-3-Chloro-2-propene-1-ol <=> trans-3-Chloroallyl aldehyde. trans-3-Chloro-2-propene-1-ol + NAD+ <=> trans-3-Chloroallyl aldehyde + NADH + H+ (R05233, EC 1.1.1.1). Catalysed by S-(hydroxymethyl)glutathione dehydrogenase / alcohol dehydrogenase: 128531489.
trans-3-Chloroallyl aldehyde <=> trans-3-Chloroacrylic acid. trans-3-Chloroallyl aldehyde + H2O <=> trans-3-Chloroacrylic acid + 2 H+ (R05237, EC 1.2.1.3). Catalysed by aldehyde dehydrogenase (NAD+): aldh3a2b, 128509103, aldh3a2a, 128533737, aldh16a1.
cis-3-Chloro-2-propene-1-ol <=> cis-3-Chloroallyl aldehyde. cis-3-Chloro-2-propene-1-ol + NAD+ <=> cis-3-Chloroallyl aldehyde + NADH + H+ (R05234, EC 1.1.1.1). Catalysed by S-(hydroxymethyl)glutathione dehydrogenase / alcohol dehydrogenase: 128531489.
cis-3-Chloroallyl aldehyde <=> cis-3-Chloroacrylic acid. cis-3-Chloroallyl aldehyde + H2O <=> cis-3-Chloroacrylic acid + 2 H+ (R05238, EC 1.2.1.3). Catalysed by aldehyde dehydrogenase (NAD+): aldh3a2b, 128509103, aldh3a2a, 128533737, aldh16a1.
Phenylacetaldehyde <=> Phenylacetic acid. Phenylacetaldehyde + NAD+ + H2O <=> Phenylacetic acid + NADH + H+ (R02536, EC 1.2.1.5). Catalysed by aldehyde dehydrogenase (NAD(P)+): aldh3b1.
Phenylacetaldehyde <=> Phenylacetic acid. Phenylacetaldehyde + NADP+ + H2O <=> Phenylacetic acid + NADPH + H+ (R02537, EC 1.2.1.5). Catalysed by aldehyde dehydrogenase (NAD(P)+): aldh3b1.
cis-2-Chloro-4-carboxymethylenebut-2-en-1,4-olide <=> 2-Chloromaleylacetate. cis-2-Chloro-4-carboxymethylenebut-2-en-1,4-olide + H2O <=> 2-Chloromaleylacetate (R05511, EC 3.1.1.45). Catalysed by carboxymethylenebutenolidase: cmbl.
trans-4-Carboxymethylenebut-2-en-4-olide <=> 2-Maleylacetate. trans-4-Carboxymethylenebut-2-en-4-olide + H2O <=> 2-Maleylacetate (R06838, EC 3.1.1.45). Catalysed by carboxymethylenebutenolidase: cmbl.
2,5-Dichloro-carboxymethylenebut-2-en-4-olide <=> 2,5-Dichloro-4-oxohex-2-enedioate. 2,5-Dichloro-carboxymethylenebut-2-en-4-olide + H2O <=> 2,5-Dichloro-4-oxohex-2-enedioate (R06835, EC 3.1.1.45). Catalysed by carboxymethylenebutenolidase: cmbl.
1-Hydroxymethylnaphthalene <=> 1-Naphthaldehyde. 1-Hydroxymethylnaphthalene + NAD+ <=> 1-Naphthaldehyde + NADH + H+ (R06917, EC 1.1.1.1). Catalysed by S-(hydroxymethyl)glutathione dehydrogenase / alcohol dehydrogenase: 128531489.
(2-Naphthyl)methanol <=> 2-Naphthaldehyde. (2-Naphthyl)methanol + NAD+ <=> 2-Naphthaldehyde + NADH + H+ (R06927, EC 1.1.1.1). Catalysed by S-(hydroxymethyl)glutathione dehydrogenase / alcohol dehydrogenase: 128531489.
Citronellyl-CoA <=> Geranoyl-CoA. Citronellyl-CoA + Acceptor <=> Geranoyl-CoA + Reduced acceptor (R08089, EC 1.3.99.-). Catalysed by citronellyl-CoA dehydrogenase: zgc:85777 (128518501).
5-Fluoromuconolactone <=> 2-Maleylacetate. 5-Fluoromuconolactone + H2O <=> 2-Maleylacetate + Hydrofluoric acid (R08120, EC 3.1.1.45). Catalysed by carboxymethylenebutenolidase: cmbl.
4-Fluoromuconolactone <=> 2-Maleylacetate. 4-Fluoromuconolactone + H2O <=> 2-Maleylacetate + Hydrofluoric acid (R08121, EC 3.1.1.45). Catalysed by carboxymethylenebutenolidase: cmbl.
L-Fucose <=> L-Fucono-1,5-lactone. L-Fucose + NAD+ <=> L-Fucono-1,5-lactone + NADH + H+ (R08926, EC 1.1.1.122). Catalysed by D-threo-aldose 1-dehydrogenase: hsd17b14 (128545101).
L-Fuconate <=> 2-Dehydro-3-deoxy-L-fuconate. L-Fuconate <=> 2-Dehydro-3-deoxy-L-fuconate + H2O (R03688, EC 4.2.1.68). Catalysed by L-fuconate dehydratase: enosf1 (128531006).
2,3,5-Trichlorodienelactone <=> 2,3,5-Trichloromaleylacetate. 2,3,5-Trichlorodienelactone + H2O <=> 2,3,5-Trichloromaleylacetate (R09136, EC 3.1.1.45). Catalysed by carboxymethylenebutenolidase: cmbl.
3-Chloro-2-methyldienelactone <=> 3-Chloro-2-methylmaleylacetate. 3-Chloro-2-methyldienelactone + H2O <=> 3-Chloro-2-methylmaleylacetate (R09220, EC 3.1.1.45). Catalysed by carboxymethylenebutenolidase: cmbl.
2-Chloro-5-methyl-cis-dienelactone <=> 2-Chloro-5-methylmaleylacetate. 2-Chloro-5-methyl-cis-dienelactone + H2O <=> 2-Chloro-5-methylmaleylacetate (R09222, EC 3.1.1.45). Catalysed by carboxymethylenebutenolidase: cmbl.

Other genes on the map:
amacr (128507152): alpha-methylacyl-CoA racemase [K01796; EC 5.1.99.4]
fuom (128528480): L-fucose mutarotase [K02431; EC 5.1.3.29]
pdhx (128505388): dihydrolipoamide dehydrogenase-binding protein of pyruvate dehydrogenase complex [K13997]

Name of this pathway: Microbial metabolism in diverse environments - Clarias gariepinus (North African catfish)
KEGG pathway cgar01120
Class: Pathway map

Modules complete in this genome:
Pentose phosphate pathway (Pentose phosphate cycle) (M00004)
Pentose phosphate pathway, oxidative phase, glucose-6P => ribulose-5P (M00006)
Pentose phosphate pathway, non-oxidative phase, fructose-6P => ribose-5P (M00007)
